One subsystem of E. coli iJR904 (bioasp/meneco-pp), a genome-scale metabolic model of an organism or community that the file does not name: 12 reactions.
The model file names no subsystems; reactions are grouped by the subsystem or pathway that their identifiers have in BiGG, VMH, KEGG or MetaCyc, so a group may be only a fragment of its pathway.

1. Enolase, EC 4.2.1.11
   D-Glycerate 2-phosphate ⇌ Phosphoenolpyruvate + H2O  (cytosol)

2. Pyruvate kinase, EC 2.7.1.40
   ADP C10H12N5O10P2 + H+ + Phosphoenolpyruvate → Pyruvate + ATP C10H12N5O13P3  (cytosol)

3. Pyruvate dehydrogenase, EC 1.2.1, 1.2.1.51, 1.2.4.1
   CoA + NAD+ + Pyruvate → CO2 + Acetyl-CoA + NADH  (cytosol)

4. Phosphoenolpyruvate synthase, EC 2.7.9.2
   ATP C10H12N5O13P3 + H2O + Pyruvate → Phosphoenolpyruvate + 2 H+ + Phosphate + AMP C10H12N5O7P  (cytosol)

5. Glucose-6-phosphate phosphatase, EC 3.1.3.58, 3.1.3.9
   D-Glucose 6-phosphate + H2O → Phosphate + glc-D  (cytosol)

6. Glycogen phosphorylase
   Glycogen C6H10O5 + Phosphate → D-Glucose 1-phosphate  (cytosol)

7. Glucose-1-phosphate adenylyltransferase, EC 2.7.7.27
   ATP C10H12N5O13P3 + D-Glucose 1-phosphate + H+ → ADPglucose C16H23N5O15P2 + Diphosphate  (cytosol)

8. Glucose-6-phosphate isomerase, EC 5.3.1.9
   D-Glucose 6-phosphate ⇌ D-Fructose 6-phosphate  (cytosol)

9. Fructose 6-phosphate aldolase, EC 4.1.2
   D-Fructose 6-phosphate ⇌ Glyceraldehyde 3-phosphate + Dihydroxyacetone  (cytosol)

10. Glyceraldehyde-3-phosphate dehydrogenase, EC 1.2.1.12, 1.2.1.59
   Glyceraldehyde 3-phosphate + NAD+ + Phosphate ⇌ H+ + 3-Phospho-D-glyceroyl phosphate + NADH  (cytosol)

11. Triose-phosphate isomerase, EC 5.3.1.1
   Dihydroxyacetone phosphate ⇌ Glyceraldehyde 3-phosphate  (cytosol)

12. Phosphofructokinase, EC 2.7.1.11
   ATP C10H12N5O13P3 + D-Fructose 6-phosphate → ADP C10H12N5O10P2 + H+ + D-Fructose 1,6-bisphosphate  (cytosol)

Subsystem: Glycolysis / Gluconeogenesis